One subsystem of ModelinRefCondition_ump (SystemsBioinformatics/cbmpy), a genome-scale metabolic model of an organism or community that the file does not name: 10 reactions.
The model file names no subsystems; reactions are grouped by the subsystem or pathway that their identifiers have in BiGG, VMH, KEGG or MetaCyc, so a group may be only a fragment of its pathway.

1. UDP-6-sulfo-6-deoxyglucose sulfohydrolase, EC 3.13.1.1
   H+ + UDPglucose + Sulfite -> H2O + UDP-6-sulfoquinovose  (cytosol)

2. sulfoquinovosyltransferase  (n-C18_2)
   H2O + 1,2-Diacyl-sn-glycerol (dioctadec-9-12-dienoyl, n-C18_2) + UDP-6-sulfoquinovose -> H+ + UDP + Sulfoquinovosyldiacylglycerol (n-C18_2)  (cytosol)

3. sulfoquinovosyltransferase  (n-C18_0)
   H2O + 1,2-Diacyl-sn-glycerol (dioctadecanoyl, n-C18_0) + UDP-6-sulfoquinovose -> H+ + UDP + Sulfoquinovosyldiacylglycerol (n-C18_0)  (cytosol)

4. sulfoquinovosyltransferase  (n-C18_1)
   H2O + 1,2-Diacyl-sn-glycerol (dioctadec-9-enoyl, n-C18_1) + UDP-6-sulfoquinovose -> H+ + UDP + Sulfoquinovosyldiacylglycerol (n-C18_1)  (cytosol)

5. sulfoquinovosyltransferase  (n-C18_4)
   H2O + 1,2-Diacyl-sn-glycerol (dioctadec-6-9-12-15-tetraenoyl, n-C18_4) + UDP-6-sulfoquinovose -> H+ + UDP + Sulfoquinovosyldiacylglycerol (n-C18_4)  (cytosol)

6. sulfoquinovosyltransferase  (n-C18_3)
   H2O + 1,2-Diacyl-sn-glycerol (dioctadec-9-12-15-trienoyl, n-C18_3) + UDP-6-sulfoquinovose -> H+ + UDP + Sulfoquinovosyldiacylglycerol (n-C18_3)  (cytosol)

7. sulfoquinovosyltransferase  (n-C16_1)
   H2O + 1,2-Diacyl-sn-glycerol (dihexadec-9-enoyl, n-C16_1) + UDP-6-sulfoquinovose -> H+ + UDP + Sulfoquinovosyldiacylglycerol (n-C16_1)  (cytosol)

8. sulfoquinovosyltransferase  (n-C16_0)
   H2O + 1,2-Diacyl-sn-glycerol (dihexadecanoyl, n-C16_0) + UDP-6-sulfoquinovose -> H+ + UDP + Sulfoquinovosyldiacylglycerol (n-C16_0)  (cytosol)

9. sulfoquinovosyltransferase  (n-C18_1)
   H2O + 1,2-Diacyl-sn-glycerol (dioctadec-11-enoyl, n-C18_1) + UDP-6-sulfoquinovose -> H+ + UDP + Sulfoquinovosyldiacylglycerol (n-C18_1)  (cytosol)

10. sulfoquinovosyltransferase  (n-C18_3)
   H2O + 1,2-Diacyl-sn-glycerol (dioctadec-6-9-12-trienoyl, n-C18_3) + UDP-6-sulfoquinovose -> H+ + UDP + Sulfoquinovosyldiacylglycerol (n-C18_3)  (cytosol)

Subsystem: Sulfolipid Biosynthesis